One subsystem of panmodel (Chrats-Melkonian/mi_cheese), a genome-scale metabolic model of an organism or community that the file does not name: 20 reactions and 19 genes.
The model file names no subsystems; reactions are grouped by the subsystem or pathway that their identifiers have in BiGG, VMH, KEGG or MetaCyc, so a group may be only a fragment of its pathway.

reaction | equation | compartment | EC | gene rule | PMID
Undecaprenyl-diphosphatase | H2O + Undecaprenyl diphosphate → H+ + Phosphate + Undecaprenyl phosphate | cytosol | - | - | -
UDP-N-acetylglucosamine:undecaprenylphosphate N-acetylglucosamine -1-phosphate transferase | UDP-N-acetyl-D-glucosamine + Undecaprenyl phosphate → UMP C9H11N2O9P + Undecaprenyl diphospho N-acetyl-glucosamine | cytosol | - | OG557 | -
D-alanine-D-alanine ligase (reversible) | 2 D-Alanine + ATP C10H12N5O13P3 ⇌ ADP C10H12N5O10P2 + D-Alanyl-D-alanine + H+ + Phosphate | cytosol | 6.3.2.4 | OG875 | -
Glucosamine-1-phosphate N-acetyltransferase | Acetyl-CoA + D-Glucosamine 1-phosphate → N-Acetyl-D-glucosamine 1-phosphate + CoA + H+ | cytosol | 2.3.1.157, 2.3.1.4 | OG1500 | -
UDP-N-acetylglucosamine diphosphorylase | N-Acetyl-D-glucosamine 1-phosphate + H+ + UTP C9H11N2O15P3 → Diphosphate + UDP-N-acetyl-D-glucosamine | cytosol | 2.7.7.23 | OG1500 | -
UDP-N-acetylglucosamine 1-carboxyvinyltransferase | Phosphoenolpyruvate + UDP-N-acetyl-D-glucosamine → Phosphate + UDP-N-acetyl-3-O-(1-carboxyvinyl)-D-glucosamine | cytosol | 2.5.1.7 | OG1446 or OG1561 | -
UDP-N-acetylenolpyruvoylglucosamine reductase | H+ + NADPH + UDP-N-acetyl-3-O-(1-carboxyvinyl)-D-glucosamine → NADP+ + UDP-N-acetylmuramate | cytosol | 1.3.1.98 | OG801 | -
UDP-N-acetylmuramoyl-L-alanine synthetase | L-Alanine + ATP C10H12N5O13P3 + UDP-N-acetylmuramate → ADP C10H12N5O10P2 + H+ + Phosphate + UDP-N-acetylmuramoyl-L-alanine | cytosol | 6.3.2.8 | OG1651 | -
UDP-N-acetylmuramoyl-L-alanyl-D-glutamate synthetase | ATP C10H12N5O13P3 + D-Glutamate + UDP-N-acetylmuramoyl-L-alanine → ADP C10H12N5O10P2 + H+ + Phosphate + UDP-N-acetylmuramoyl-L-alanyl-D-glutamate | cytosol | 6.3.2.9 | OG472 | -
UDP-N-acetylmuramoyl-L-alanyl-D-glutamyl-meso-2,6-diaminopimelate synthetase | Meso-2,6-Diaminoheptanedioate + ATP C10H12N5O13P3 + UDP-N-acetylmuramoyl-L-alanyl-D-glutamate → ADP C10H12N5O10P2 + H+ + Phosphate + UDP-N-acetylmuramoyl-L-alanyl-D-gamma-glutamyl-meso-2,6-diaminopimelate | cytosol | 6.3.2.13 | OG569 | -
Glucose 1 phosphate thymidylyltransferase | DTTP C10H13N2O14P3 + D-Glucose 1-phosphate + H+ → DTDPglucose + Diphosphate | cytosol | - | OG1054 | -
DTDPglucose 4 6 dehydratase | DTDPglucose → DTDP-4-dehydro-6-deoxy-D-glucose + H2O | cytosol | - | OG2750 | -
DTDP-4-dehydrorhamnose 3,5-epimerase | DTDP-4-dehydro-6-deoxy-D-glucose ⇌ DTDP-4-dehydro-6-deoxy-L-mannose | cytosol | 5.1.3.13 | OG1749 | -
UTP-glucose-1-phosphate uridylyltransferase (irreversible) | D-Glucose 1-phosphate + H+ + UTP C9H11N2O15P3 ⇌ Diphosphate + UDPglucose | cytosol | 2.7.7.64, 2.7.7.9 | OG1627 | -
UDPglucose 6-dehydrogenase | H2O + 2 NAD+ + UDPglucose ⇌ 3 H+ + 2 NADH + UDP-D-glucuronate | cytosol | 1.1.1.22 | OG5606 | -
Glutamine-fructose-6-phosphate transaminase | D-Fructose 6-phosphate + L-Glutamine → D-Glucosamine 6-phosphate + L-Glutamate | cytosol | 2.6.1.16 | OG1557 | -
Phosphoglucosamine mutase | D-Glucosamine 1-phosphate ⇌ D-Glucosamine 6-phosphate | cytosol | 5.4.2.10 | OG1685 | -
Glutamate racemase | D-Glutamate ⇌ L-Glutamate | cytosol | 5.1.1.3 | OG637 | -
Myo-inositol 1-phosphatase | H2O + 1D-myo-Inositol 1-phosphate → Myo-Inositol + Phosphate | cytosol | 3.1.3.25 | OG654 | -
UDPgalactopyranose mutase | UDPgalactose → UDP-D-galacto-1,4-furanose | cytosol | 5.4.99.9 | OG1985 | -

Genes: OG557, OG875, OG1500, OG1054, OG1627, OG1557, OG637, OG654, OG1685, OG1749, OG2750, OG569, OG1446, OG1561, OG472, OG1651, OG801, OG1985, OG5606

Subsystem: Cell Envelope Biosynthesis